Biosynthesis of secondary metabolites in Toxoplasma gondii ME49 (part 2 of 2)
Subsystem of model_Tgondii_diamond (BioSystemsUM/merlinv4_paper), a genome-scale metabolic model of Toxoplasma gondii ME49. It holds 217 reactions and 190 genes.

104. ATP + D-Fructose <=> ADP + D-Fructose 6-phosphate (R00760__in), EC 2.7.1.1, 2.7.1.4
   ATP + D-Fructose <-> ADP + D-Fructose 6-phosphate  (inside)
   Genes: TGME49_265450

105. 6-Hydroxyprotopine <=> Dihydrosanguinarine + 2 H2O (R04701__in)
   6-Hydroxyprotopine <-> 2 H2O + Dihydrosanguinarine  (inside)

106. (2S,3S)-3-Hydroxy-2-methylbutanoyl-CoA <=> 2-Methylbut-2-enoyl-CoA + H2O (R04204__in), EC 4.2.1.17
   (2S,3S)-3-Hydroxy-2-methylbutanoyl-CoA <-> H2O + 2-Methylbut-2-enoyl-CoA  (inside)
   Genes: TGME49_317705 or TGME49_242390

107. 2,4-Dihydroxycinnamoyl-CoA <=> Umbelliferone + CoA (R12310__in)
   2,4-Dihydroxycinnamoyl-CoA <-> Umbelliferone + CoA  (inside)

108. (S)-2,3,4,5-Tetrahydropyridine-2-carboxylate + H2O <=> L-2-Aminoadipate 6-semialdehyde (R02317__in), EC 1.2.1.31, 1.4.1.18
   H2O + (S)-2,3,4,5-Tetrahydropyridine-2-carboxylate <-> L-2-Aminoadipate 6-semialdehyde  (inside)

109. 3-Hydroxy-OPC4-CoA <=> trans-2-Enoyl-OPC4-CoA + H2O (R07897__in), EC 4.2.1.74, 4.2.1.17
   3-Hydroxy-OPC4-CoA <-> H2O + trans-2-Enoyl-OPC4-CoA  (inside)
   Genes: TGME49_242390 or TGME49_317705

110. OPC4-CoA + FAD <=> trans-2-Enoyl-OPC4-CoA + FADH2 (R07896__in), EC 1.3.3.6
   FAD + OPC4-CoA <-> FADH2 + trans-2-Enoyl-OPC4-CoA  (inside)
   Genes: TGME49_247500 or TGME49_315480

111. (E)-Phenylacetaldoxime <=> (Z)-Phenylacetaldehyde oxime (R10041__in), EC 1.14.14.44
   (E)-Phenylacetaldoxime <-> (Z)-Phenylacetaldehyde oxime  (inside)

112. 3-Hydroxy-OPC8-CoA <=> trans-2-Enoyl-OPC8-CoA + H2O (R07889__in), EC 4.2.1.74, 4.2.1.17
   3-Hydroxy-OPC8-CoA <-> H2O + trans-2-Enoyl-OPC8-CoA  (inside)
   Genes: TGME49_242390 or TGME49_317705

113. OPC8-CoA + FAD <=> trans-2-Enoyl-OPC8-CoA + FADH2 (R07888__in), EC 1.3.3.6
   OPC8-CoA + FAD <-> trans-2-Enoyl-OPC8-CoA + FADH2  (inside)
   Genes: TGME49_315480 or TGME49_247500

114. (1R,6R)-1,4,5,5a,6,9-Hexahydrophenazine-1,6-dicarboxylate + Oxygen <=> (1R,10aS)-1,4,10,10a-Tetrahydrophenazine-1-carboxylate + Hydrogen peroxide + CO2 (R11570__in)
   Oxygen + (1R,6R)-1,4,5,5a,6,9-Hexahydrophenazine-1,6-dicarboxylate <-> (1R,10aS)-1,4,10,10a-Tetrahydrophenazine-1-carboxylate + Hydrogen peroxide + CO2  (inside)

115. (1R,10aS)-1,4,10,10a-Tetrahydrophenazine-1-carboxylate <=> (1R)-1,4,5,10-Tetrahydrophenazine-1-carboxylate (R11571__in)
   (1R,10aS)-1,4,10,10a-Tetrahydrophenazine-1-carboxylate <-> (1R)-1,4,5,10-Tetrahydrophenazine-1-carboxylate  (inside)

116. (1R)-1,4,5,10-Tetrahydrophenazine-1-carboxylate + Oxygen <=> 5,10-Dihydrophenazine + Hydrogen peroxide + CO2 (R11572__in)
   Oxygen + (1R)-1,4,5,10-Tetrahydrophenazine-1-carboxylate <-> 5,10-Dihydrophenazine + Hydrogen peroxide + CO2  (inside)

117. 5,10-Dihydrophenazine + Oxygen <=> Phenazine + Hydrogen peroxide (R11573__in)
   Oxygen + 5,10-Dihydrophenazine <-> Phenazine + Hydrogen peroxide  (inside)

118. Divinyl chlorophyllide a + NADP+ <=> Divinylprotochlorophyllide + NADPH + H+ (R06286__in), EC 1.3.1.33
   Divinyl chlorophyllide a + NADP+ <-> Divinylprotochlorophyllide + H+ + NADPH  (inside)
   Genes: TGME49_309265

119. 1D-myo-Inositol 3-phosphate + H2O <=> myo-Inositol + Orthophosphate (R01187__in), EC 3.1.3.25
   H2O + 1D-myo-Inositol 3-phosphate <-> myo-Inositol + Orthophosphate  (inside)
   Genes: TGME49_222970

120. (E)-2-Methylpropanal oxime <=> (Z)-2-Methylpropanal oxime (R10034__in), EC 1.14.14.41
   (E)-2-Methylpropanal oxime <-> (Z)-2-Methylpropanal oxime  (inside)

121. all-trans-Nonaprenyl diphosphate + 4-Hydroxybenzoate <=> Diphosphate + 3-Nonaprenyl-4-hydroxybenzoate (R07273__in), EC 2.5.1.39
   4-Hydroxybenzoate + all-trans-Nonaprenyl diphosphate <-> Diphosphate + 3-Nonaprenyl-4-hydroxybenzoate  (inside)
   Genes: TGME49_259130

122. Strictosidine aglycone <=> Dialdehyde (R05844__in)
   Strictosidine aglycone <-> Dialdehyde  (inside)

123. Dialdehyde + H+ <=> 4,21-Dehydrocorynantheine aldehyde + H2O (R05845__in)
   H+ + Dialdehyde <-> H2O + 4,21-Dehydrocorynantheine aldehyde  (inside)

124. 4,21-Dehydrocorynantheine aldehyde <=> 4,21-Dehydrogeissoschizine (R05824__in)
   4,21-Dehydrocorynantheine aldehyde <-> 4,21-Dehydrogeissoschizine  (inside)

125. 4,21-Dehydrogeissoschizine <=> Cathenamine (R05846__in)
   4,21-Dehydrogeissoschizine <-> Cathenamine  (inside)

126. 1,6,6-Trimethyl-2,7-dioxabicyclo[3.2.2]nonan-3-one <=> 4,5-Dihydro-5,5-dimethyl-4-(3-oxobutyl)furan-2(3H)-one (R04578__in)
   1,6,6-Trimethyl-2,7-dioxabicyclo[3.2.2]nonan-3-one <-> 4,5-Dihydro-5,5-dimethyl-4-(3-oxobutyl)furan-2(3H)-one  (inside)

127. 2-Phospho-4-(cytidine 5'-diphospho)-2-C-methyl-D-erythritol <=> 2-C-Methyl-D-erythritol 2,4-cyclodiphosphate + CMP (R05637__in), EC 4.6.1.12
   2-Phospho-4-(cytidine 5'-diphospho)-2-C-methyl-D-erythritol <-> CMP + 2-C-Methyl-D-erythritol 2,4-cyclodiphosphate  (inside)
   Genes: TGME49_255690

128. 2-C-Methyl-D-erythritol 2,4-cyclodiphosphate + 2 Reduced ferredoxin <=> 1-Hydroxy-2-methyl-2-butenyl 4-diphosphate + H2O + 2 Oxidized ferredoxin (R08689__in), EC 1.17.7.1
   2 Reduced ferredoxin + 2-C-Methyl-D-erythritol 2,4-cyclodiphosphate <-> H2O + 2 Oxidized ferredoxin + 1-Hydroxy-2-methyl-2-butenyl 4-diphosphate  (inside)
   Genes: TGME49_262430

129. Dimethylallyl diphosphate + 2 Oxidized ferredoxin + H2O <=> 1-Hydroxy-2-methyl-2-butenyl 4-diphosphate + 2 Reduced ferredoxin + 2 H+ (R08210__in), EC 1.17.7.4
   2 Oxidized ferredoxin + H2O + Dimethylallyl diphosphate <-> 2 H+ + 2 Reduced ferredoxin + 1-Hydroxy-2-methyl-2-butenyl 4-diphosphate  (inside)
   Genes: TGME49_227420

130. 1-Hydroxy-2-methyl-2-butenyl 4-diphosphate + 2 Reduced ferredoxin + 2 H+ <=> Isopentenyl diphosphate + 2 Oxidized ferredoxin + H2O (R05884__in), EC 1.17.7.4
   2 H+ + 2 Reduced ferredoxin + 1-Hydroxy-2-methyl-2-butenyl 4-diphosphate <-> 2 Oxidized ferredoxin + H2O + Isopentenyl diphosphate  (inside)
   Genes: TGME49_227420

131. Geranyl diphosphate + Isopentenyl diphosphate <=> Diphosphate + trans,trans-Farnesyl diphosphate (R02003__in), EC 2.5.1.10
   Isopentenyl diphosphate + Geranyl diphosphate <-> Diphosphate + trans,trans-Farnesyl diphosphate  (inside)
   Genes: TGME49_224490

132. Heme + H2O + trans,trans-Farnesyl diphosphate <=> Heme O + Diphosphate (R07411__in), EC 2.5.1.141
   H2O + Heme + trans,trans-Farnesyl diphosphate <-> Diphosphate + Heme O  (inside)
   Genes: TGME49_206310

133. trans,trans-Farnesyl diphosphate + Protein-cysteine <=> S-Farnesyl protein + Diphosphate (R09844__in), EC 2.5.1.58
   Protein-cysteine + trans,trans-Farnesyl diphosphate <-> Diphosphate + S-Farnesyl protein  (inside)
   Genes: TGME49_200370

134. Dimethylallyl diphosphate + Isopentenyl diphosphate <=> Diphosphate + Geranyl diphosphate (R01658__in), EC 2.5.1.1
   Dimethylallyl diphosphate + Isopentenyl diphosphate <-> Diphosphate + Geranyl diphosphate  (inside)
   Genes: TGME49_224490

135. Isocitrate + NADP+ <=> Oxalosuccinate + NADPH + H+ (R01899__in), EC 1.1.1.42
   NADP+ + Isocitrate <-> H+ + Oxalosuccinate + NADPH  (inside)
   Genes: TGME49_266760 or TGME49_313140

136. Oxalosuccinate <=> 2-Oxoglutarate + CO2 (R00268__in), EC 1.1.1.42
   Oxalosuccinate <-> 2-Oxoglutarate + CO2  (inside)
   Genes: TGME49_266760 or TGME49_313140

137. 2-Oxoglutarate + CoA + NAD+ <=> Succinyl-CoA + CO2 + NADH + H+ (R08549__in), EC 1.2.4.2, 2.3.1.61, 1.8.1.4
   NAD+ + 2-Oxoglutarate + CoA <-> H+ + NADH + Succinyl-CoA + CO2  (inside)
   Genes: TGME49_219550 or TGME49_244200 or PDHE3I or PDHE3II

138. Succinyl-CoA + Glycine <=> 5-Aminolevulinate + CoA + CO2 (R00830__in), EC 2.3.1.37
   Glycine + Succinyl-CoA <-> 5-Aminolevulinate + CO2 + CoA  (inside)
   Genes: TGME49_258690

139. 2 5-Aminolevulinate <=> Porphobilinogen + 2 H2O (R00036__in), EC 4.2.1.24
   2 5-Aminolevulinate <-> 2 H2O + Porphobilinogen  (inside)
   Genes: PBGS

140. 4 Porphobilinogen + H2O <=> Hydroxymethylbilane + 4 Ammonia (R00084__in), EC 2.5.1.61
   H2O + 4 Porphobilinogen <-> 4 Ammonia + Hydroxymethylbilane  (inside)
   Genes: TGME49_271420

141. Hydroxymethylbilane <=> Uroporphyrinogen I + H2O (R03166__in)
   Hydroxymethylbilane <-> H2O + Uroporphyrinogen I  (inside)

142. Uroporphyrinogen I <=> Coproporphyrinogen I + 4 CO2 (R04972__in), EC 4.1.1.37
   Uroporphyrinogen I <-> Coproporphyrinogen I + 4 CO2  (inside)
   Genes: TGME49_289940

143. Hydroxymethylbilane <=> Uroporphyrinogen III + H2O (R03165__in), EC 4.2.1.75
   Hydroxymethylbilane <-> Uroporphyrinogen III + H2O  (inside)
   Genes: TGME49_264200

144. Uroporphyrinogen III <=> Coproporphyrinogen III + 4 CO2 (R03197__in), EC 4.1.1.37
   Uroporphyrinogen III <-> 4 CO2 + Coproporphyrinogen III  (inside)
   Genes: TGME49_289940

145. Coproporphyrinogen III + Oxygen <=> Protoporphyrinogen IX + 2 CO2 + 2 H2O (R03220__in), EC 1.3.3.3
   Oxygen + Coproporphyrinogen III <-> 2 H2O + Protoporphyrinogen IX + 2 CO2  (inside)
   Genes: TGME49_223020

146. ATP + Succinate + CoA <=> ADP + Orthophosphate + Succinyl-CoA (R00405__in), EC 6.2.1.5
   ATP + Succinate + CoA <-> ADP + Orthophosphate + Succinyl-CoA  (inside)
   Genes: TGME49_309752 and SCSA

147. all-trans-Polyprenyl diphosphate + 4-Hydroxybenzoate <=> 4-Hydroxy-3-polyprenylbenzoate + Diphosphate (R05000__in), EC 2.5.1.39
   4-Hydroxybenzoate + all-trans-Polyprenyl diphosphate <-> Diphosphate + 4-Hydroxy-3-polyprenylbenzoate  (inside)
   Genes: TGME49_259130

148. Chanoclavine-I aldehyde + H+ <=> 6,8-Dimethyl-6,7,8,9-tetradehydroergoline + H2O (R12094__in)
   H+ + Chanoclavine-I aldehyde <-> H2O + 6,8-Dimethyl-6,7,8,9-tetradehydroergoline  (inside)

149. (5aS)-5,5a-Dihydrophenazine-1,6-dicarboxylate <=> 5,10-Dihydrophenazine-1,6-dicarboxylate (R11574__in)
   (5aS)-5,5a-Dihydrophenazine-1,6-dicarboxylate <-> 5,10-Dihydrophenazine-1,6-dicarboxylate  (inside)

150. 5,10-Dihydrophenazine-1,6-dicarboxylate + Oxygen <=> Phenazine-1,6-dicarboxylic acid + Hydrogen peroxide (R11575__in)
   Oxygen + 5,10-Dihydrophenazine-1,6-dicarboxylate <-> Phenazine-1,6-dicarboxylic acid + Hydrogen peroxide  (inside)

151. Maltodextrin + H2O <=> Maltose (R11262__in), EC 3.2.1.133, 3.2.1.2, 3.2.1.1
   H2O + Maltodextrin <-> Maltose  (inside)
   Genes: TGME49_283490

152. Starch <=> Dextrin + Maltose (R02112__in), EC 3.2.1.133, 3.2.1.2, 3.2.1.1
   Starch <-> Dextrin + Maltose  (inside)
   Genes: TGME49_283490

153. ATP + L-Homoserine <=> ADP + O-Phospho-L-homoserine (R01771__in), EC 2.7.1.39
   ATP + L-Homoserine <-> ADP + O-Phospho-L-homoserine  (inside)
   Genes: TGME49_216640

154. 3-Hexenal + NADH + H+ <=> 3-Hexenol + NAD+ (R10783__in), EC 1.1.1.1
   H+ + NADH + 3-Hexenal <-> NAD+ + 3-Hexenol  (inside)
   Genes: TGME49_311780

155. Sucrose 6'-phosphate + H2O <=> Sucrose + Orthophosphate (R00805__in), EC 3.1.3.24
   H2O + Sucrose 6'-phosphate <-> Sucrose + Orthophosphate  (inside)
   Genes: TGME49_217850

156. 5-O-(1-Carboxyvinyl)-3-phosphoshikimate <=> Chorismate + Orthophosphate (R01714__in), EC 4.2.3.5
   5-O-(1-Carboxyvinyl)-3-phosphoshikimate <-> Chorismate + Orthophosphate  (inside)
   Genes: TGME49_201380

157. Isocitrate <=> cis-Aconitate + H2O (R01900__in), EC 4.2.1.3
   Isocitrate <-> H2O + cis-Aconitate  (inside)
   Genes: TGME49_226730

158. Citrate <=> cis-Aconitate + H2O (R01325__in), EC 4.2.1.3
   Citrate <-> H2O + cis-Aconitate  (inside)
   Genes: TGME49_226730

159. ATP + Riboflavin <=> ADP + FMN (R00549__in), EC 2.7.1.26
   Riboflavin + ATP <-> ADP + FMN  (inside)
   Genes: TGME49_216740

160. ATP + FMN <=> Diphosphate + FAD (R00161__in), EC 2.7.7.2
   ATP + FMN <-> Diphosphate + FAD  (inside)
   Genes: TGME49_214280

161. 3-Hydroxy-OPC6-CoA <=> trans-2-Enoyl-OPC6-CoA + H2O (R07893__in), EC 4.2.1.74, 4.2.1.17
   3-Hydroxy-OPC6-CoA <-> H2O + trans-2-Enoyl-OPC6-CoA  (inside)
   Genes: TGME49_242390 or TGME49_317705

162. OPC6-CoA + FAD <=> trans-2-Enoyl-OPC6-CoA + FADH2 (R07892__in), EC 1.3.3.6
   OPC6-CoA + FAD <-> trans-2-Enoyl-OPC6-CoA + FADH2  (inside)
   Genes: TGME49_247500 or TGME49_315480

163. (10aS)-10,10a-Dihydrophenazine-1-carboxylate <=> 5,10-Dihydrophenazine-1-carboxylate (R11576__in)
   (10aS)-10,10a-Dihydrophenazine-1-carboxylate <-> 5,10-Dihydrophenazine-1-carboxylate  (inside)

164. 5,10-Dihydrophenazine-1-carboxylate + Oxygen <=> Phenazine-1-carboxylate + Hydrogen peroxide (R11577__in)
   Oxygen + 5,10-Dihydrophenazine-1-carboxylate <-> Phenazine-1-carboxylate + Hydrogen peroxide  (inside)

165. (S)-Malate <=> Fumarate + H2O (R01082__in), EC 4.2.1.2
   (S)-Malate <-> H2O + Fumarate  (inside)
   Genes: TGME49_267330

166. 1-(5'-Phosphoribosyl)-5-amino-4-(N-succinocarboxamide)-imidazole <=> Fumarate + 1-(5'-Phosphoribosyl)-5-amino-4-imidazolecarboxamide (R04559__in), EC 4.3.2.2
   1-(5'-Phosphoribosyl)-5-amino-4-(N-succinocarboxamide)-imidazole <-> 1-(5'-Phosphoribosyl)-5-amino-4-imidazolecarboxamide + Fumarate  (inside)
   Genes: TGME49_263190

167. Chlorophyllide + NADP+ <=> Protochlorophyllide + NADPH + H+ (R03845__in), EC 1.3.1.33
   Chlorophyllide + NADP+ <-> Protochlorophyllide + H+ + NADPH  (inside)
   Genes: TGME49_309265

168. 2 Hydrogen peroxide <=> Oxygen + 2 H2O (R00009__in), EC 1.11.1.21, 1.11.1.6
   2 Hydrogen peroxide <-> 2 H2O + Oxygen  (inside)
   Genes: TGME49_232250

169. Phosphatidylcholine + H2O <=> 1-Acyl-sn-glycero-3-phosphocholine + (9Z,12Z,15Z)-Octadecatrienoic acid (R07859__in), EC 3.1.1.4
   H2O + Phosphatidylcholine <-> (9Z,12Z,15Z)-Octadecatrienoic acid + 1-Acyl-sn-glycero-3-phosphocholine  (inside)
   Genes: TGME49_261230 or TGME49_309210 or TGME49_216680

170. Dopaxanthin quinone <=> Betanidin (R08829__in)
   Dopaxanthin quinone <-> Betanidin  (inside)

171. (13S,14R)-1,8-Dihydroxy-13-O-acetyl-N-methylcanadine <=> 4'-O-Desmethyl-3-O-acetylpapaveroxine + H+ (R11691__in)
   (13S,14R)-1,8-Dihydroxy-13-O-acetyl-N-methylcanadine <-> H+ + 4'-O-Desmethyl-3-O-acetylpapaveroxine  (inside)

172. Dihydrochanoclavine-I aldehyde + H+ <=> 6,8-Dimethyl-6,7-didehydroergoline + H2O (R12091__in)
   H+ + Dihydrochanoclavine-I aldehyde <-> H2O + 6,8-Dimethyl-6,7-didehydroergoline  (inside)

173. meso-2,6-Diaminoheptanedioate <=> L-Lysine + CO2 (R00451__in), EC 4.1.1.20
   meso-2,6-Diaminoheptanedioate <-> L-Lysine + CO2  (inside)
   Genes: TGME49_278740

174. 1-(2-Carboxyphenylamino)-1-deoxy-D-ribulose 5-phosphate <=> Indoleglycerol phosphate + CO2 + H2O (R03508__in), EC 4.1.1.48
   1-(2-Carboxyphenylamino)-1-deoxy-D-ribulose 5-phosphate <-> H2O + Indoleglycerol phosphate + CO2  (inside)
   Genes: TGME49_207180

175. Caffeine + NADPH + Oxygen + H+ <=> 1,7-Dimethylxanthine + NADP+ + Formaldehyde + H2O (R07939__in), EC 1.14.13.179, 1.14.14.1
   Oxygen + H+ + Caffeine + NADPH <-> H2O + Formaldehyde + NADP+ + 1,7-Dimethylxanthine  (inside)
   Genes: TGME49_315770

176. Fumiquinazoline C <=> Fumiquinazoline D (R12421__in)
   Fumiquinazoline C <-> Fumiquinazoline D  (inside)

177. 6-Hydroxyferuloyl-CoA <=> Scopoletin + CoA (R11550__in)
   6-Hydroxyferuloyl-CoA <-> Scopoletin + CoA  (inside)

178. Propanoyl-CoA + 6 (S)-Methylmalonyl-CoA + 6 NADPH + 6 H+ <=> 6-Deoxyerythronolide B + 7 CoA + 6 CO2 + H2O + 6 NADP+ (R00918__in), EC 2.3.1.94
   6 H+ + 6 NADPH + Propanoyl-CoA + 6 (S)-Methylmalonyl-CoA <-> H2O + 6-Deoxyerythronolide B + 6 NADP+ + 6 CO2 + 7 CoA  (inside)
   Genes: TGME49_236990 or TGME49_294820

179. 22alpha-Hydroxy-campest-4-en-3-one + NADPH + H+ <=> 22alpha-Hydroxy-5alpha-campestan-3-one + NADP+ (R07447__in), EC 1.3.1.22
   H+ + NADPH + 22alpha-Hydroxy-campest-4-en-3-one <-> NADP+ + 22alpha-Hydroxy-5alpha-campestan-3-one  (inside)
   Genes: TGME49_304480

180. ATP + (R)-Pantoate + beta-Alanine <=> AMP + Diphosphate + Pantothenate (R02473__in), EC 6.3.2.1
   ATP + (R)-Pantoate + beta-Alanine <-> Diphosphate + AMP + Pantothenate  (inside)
   Genes: TGME49_265870

181. (S)-3-Hydroxybutanoyl-CoA <=> Crotonoyl-CoA + H2O (R03026__in), EC 4.2.1.17
   (S)-3-Hydroxybutanoyl-CoA <-> H2O + Crotonoyl-CoA  (inside)
   Genes: TGME49_242390 or TGME49_317705

182. Glutaryl-CoA + Electron-transferring flavoprotein <=> Crotonoyl-CoA + Reduced electron-transferring flavoprotein + CO2 (R02488__in), EC 1.3.8.6
   Electron-transferring flavoprotein + Glutaryl-CoA <-> Crotonoyl-CoA + Reduced electron-transferring flavoprotein + CO2  (inside)
   Genes: TGME49_231900

183. Butanoyl-CoA + FAD <=> FADH2 + Crotonoyl-CoA (R01175__in), EC 1.3.8.1, 1.3.8.7, 1.3.3.6
   Butanoyl-CoA + FAD <-> Crotonoyl-CoA + FADH2  (inside)
   Genes: TGME49_247500 or TGME49_315480

184. 2,3,4,5-Tetrahydrodipicolinate + NADP+ + H2O <=> (2S,4S)-4-Hydroxy-2,3,4,5-tetrahydrodipicolinate + NADPH + H+ (R04199__in), EC 1.17.1.8
   H2O + 2,3,4,5-Tetrahydrodipicolinate + NADP+ <-> H+ + NADPH + (2S,4S)-4-Hydroxy-2,3,4,5-tetrahydrodipicolinate  (inside)
   Genes: TGME49_243680

185. 2,3,4,5-Tetrahydrodipicolinate + NAD+ + H2O <=> (2S,4S)-4-Hydroxy-2,3,4,5-tetrahydrodipicolinate + NADH + H+ (R04198__in), EC 1.17.1.8
   H2O + 2,3,4,5-Tetrahydrodipicolinate + NAD+ <-> H+ + NADH + (2S,4S)-4-Hydroxy-2,3,4,5-tetrahydrodipicolinate  (inside)
   Genes: TGME49_243680

186. L-Aspartate 4-semialdehyde + Pyruvate <=> (2S,4S)-4-Hydroxy-2,3,4,5-tetrahydrodipicolinate + H2O (R10147__in), EC 4.3.3.7
   L-Aspartate 4-semialdehyde + Pyruvate <-> H2O + (2S,4S)-4-Hydroxy-2,3,4,5-tetrahydrodipicolinate  (inside)
   Genes: TGME49_242300

187. L-Proline + NADP+ <=> (S)-1-Pyrroline-5-carboxylate + NADPH + H+ (R01251__in), EC 1.5.1.2
   NADP+ + L-Proline <-> H+ + NADPH + (S)-1-Pyrroline-5-carboxylate  (inside)
   Genes: TGME49_236070

188. L-Proline + NAD+ <=> (S)-1-Pyrroline-5-carboxylate + NADH + H+ (R01248__in), EC 1.5.1.2
   NAD+ + L-Proline <-> H+ + NADH + (S)-1-Pyrroline-5-carboxylate  (inside)
   Genes: TGME49_271610 or TGME49_236070

189. D-Mannose 6-phosphate <=> D-Mannose 1-phosphate (R01818__in), EC 5.4.2.8
   D-Mannose 6-phosphate <-> D-Mannose 1-phosphate  (inside)
   Genes: TGME49_239710

190. GTP + D-Mannose 1-phosphate <=> Diphosphate + GDP-mannose (R00885__in), EC 2.7.7.13
   GTP + D-Mannose 1-phosphate <-> Diphosphate + GDP-mannose  (inside)
   Genes: TGME49_257960

191. 3alpha-Hydroxy-3,5-dihydromonacolin L acid <=> Monacolin L acid + H2O (R10792__in), EC 1.14.14.124
   3alpha-Hydroxy-3,5-dihydromonacolin L acid <-> H2O + Monacolin L acid  (inside)

192. D-Glycerate + NADP+ <=> Hydroxypyruvate + NADPH + H+ (R01392__in), EC 1.1.1.79, 1.1.1.81
   D-Glycerate + NADP+ <-> H+ + NADPH + Hydroxypyruvate  (inside)
   Genes: TGME49_214760

193. AMP + H2O <=> IMP + Ammonia (R00181__in), EC 3.5.4.6, 3.5.4.17
   H2O + AMP <-> Ammonia + IMP  (inside)
   Genes: TGME49_234280

194. IMP + NAD+ + H2O <=> Xanthosine 5'-phosphate + NADH + H+ (R01130__in), EC 1.1.1.205
   H2O + NAD+ + IMP <-> Xanthosine 5'-phosphate + H+ + NADH  (inside)
   Genes: IMPDH

195. Xanthosine 5'-phosphate + H2O <=> Xanthosine + Orthophosphate (R02719__in), EC 3.1.3.5
   H2O + Xanthosine 5'-phosphate <-> Xanthosine + Orthophosphate  (inside)
   Genes: TGME49_239620 or TGME49_216810

196. Dopamine + Betalamic acid <=> Miraxanthin-V + H2O (R08835__in)
   Dopamine + Betalamic acid <-> H2O + Miraxanthin-V  (inside)

197. Ethanol + NAD+ <=> Acetaldehyde + NADH + H+ (R00754__in), EC 1.1.1.71, 1.1.1.1
   NAD+ + Ethanol <-> H+ + Acetaldehyde + NADH  (inside)
   Genes: TGME49_311780

198. Papaveroxine <=> Narcotine hemiacetal (R10018__in)
   Papaveroxine <-> Narcotine hemiacetal  (inside)

199. (2E)-5-Methylhexa-2,4-dienoyl-CoA + H2O <=> 3-Hydroxy-5-methylhex-4-enoyl-CoA (R08093__in), EC 4.2.1.17
   H2O + (2E)-5-Methylhexa-2,4-dienoyl-CoA <-> 3-Hydroxy-5-methylhex-4-enoyl-CoA  (inside)
   Genes: TGME49_242390 or TGME49_317705

200. ATP + Sulfate <=> Diphosphate + Adenylyl sulfate (R00529__in), EC 2.7.7.4
   ATP + Sulfate <-> Diphosphate + Adenylyl sulfate  (inside)
   Genes: TGME49_282230

201. ATP + AMP <=> 2 ADP (R00127__in), EC 2.7.4.3
   AMP + ATP <-> 2 ADP  (inside)
   Genes: TGME49_258640 or TGME49_224900 or TGME49_233400 or TGME49_288320

202. 2-Oxoadipate + CoA + NAD+ <=> Glutaryl-CoA + CO2 + NADH + H+ (R01933__in), EC 1.2.4.2, 2.3.1.61, 1.8.1.4
   NAD+ + 2-Oxoadipate + CoA <-> H+ + NADH + Glutaryl-CoA + CO2  (inside)
   Genes: PDHE3II or PDHE3I

203. 4'-O-Desmethylpapaveroxine <=> Narcotoline hemiacetal (R11695__in)
   4'-O-Desmethylpapaveroxine <-> Narcotoline hemiacetal  (inside)

204. L-Tyrosine + Betalamic acid <=> Portulacaxanthin II + H2O (R08825__in)
   L-Tyrosine + Betalamic acid <-> H2O + Portulacaxanthin II  (inside)

205. Protoporphyrin + Fe2+ <=> Heme + 2 H+ (R00310__in), EC 4.99.1.1
   Protoporphyrin + Fe2+ <-> Heme + 2 H+  (inside)
   Genes: TGME49_258650

206. 16-Epivellosimine <=> Vellosimine (R05826__in)
   16-Epivellosimine <-> Vellosimine  (inside)

207. 2-Phosphoglycolate + H2O <=> Glycolate + Orthophosphate (R01334__in), EC 3.1.3.18
   H2O + 2-Phosphoglycolate <-> Glycolate + Orthophosphate  (inside)
   Genes: TGME49_209870

208. (E)-2-Methylbutanal oxime <=> (Z)-2-Methylbutanal oxime (R10030__in), EC 1.14.14.41
   (E)-2-Methylbutanal oxime <-> (Z)-2-Methylbutanal oxime  (inside)

209. 3-alpha(S)-Strictosidine + H2O <=> Tryptamine + Secologanin (R03738__in), EC 4.3.3.2
   H2O + 3-alpha(S)-Strictosidine <-> Tryptamine + Secologanin  (inside)
   Genes: TGME49_289580

210. Campest-4-en-3-one + NADPH + H+ <=> 5alpha-Campestan-3-one + NADP+ (R07429__in), EC 1.3.1.22
   H+ + NADPH + Campest-4-en-3-one <-> NADP+ + 5alpha-Campestan-3-one  (inside)
   Genes: TGME49_304480

211. Phosphatidate + H2O <=> 1,2-Diacyl-sn-glycerol + Orthophosphate (R02239__in), EC 3.1.3.81, 3.1.3.4
   H2O + Phosphatidate <-> 1,2-Diacyl-sn-glycerol + Orthophosphate  (inside)
   Genes: TGME49_230690 or TGME49_247360

212. ATP + 1,2-Diacyl-sn-glycerol <=> ADP + Phosphatidate (R02240__in), EC 2.7.1.107
   ATP + 1,2-Diacyl-sn-glycerol <-> ADP + Phosphatidate  (inside)
   Genes: TGME49_259830 or TGME49_239250 or TGME49_202460

213. CTP + Phosphatidate <=> Diphosphate + CDP-diacylglycerol (R01799__in), EC 2.7.7.41
   Phosphatidate + CTP <-> Diphosphate + CDP-diacylglycerol  (inside)
   Genes: TGME49_281980 or TGME49_314690 or TGME49_263785

214. Phosphatidate + CoA <=> 1-Acyl-sn-glycerol 3-phosphate + Acyl-CoA (R02241__in), EC 2.3.1.51
   Phosphatidate + CoA <-> 1-Acyl-sn-glycerol 3-phosphate + Acyl-CoA  (inside)
   Genes: TGME49_297640 or TGME49_240860

215. sn-Glycerol 3-phosphate + Acyl-CoA <=> 1-Acyl-sn-glycerol 3-phosphate + CoA (R00851__in), EC 2.3.1.15
   sn-Glycerol 3-phosphate + Acyl-CoA <-> 1-Acyl-sn-glycerol 3-phosphate + CoA  (inside)
   Genes: TGME49_270910 or TGME49_256980

216. 2,3-Epoxymenaquinone + Dithiothreitol <=> Menaquinone + Oxidized dithiothreitol + H2O (R09992__in), EC 1.17.4.4
   Dithiothreitol + 2,3-Epoxymenaquinone <-> H2O + Menaquinone + Oxidized dithiothreitol  (inside)
   Genes: TGME49_249760

217. Phylloquinone + Oxidized dithiothreitol + H2O <=> Vitamin K1 epoxide + Dithiothreitol (R03511__in), EC 1.17.4.4
   H2O + Phylloquinone + Oxidized dithiothreitol <-> Dithiothreitol + Vitamin K1 epoxide  (inside)
   Genes: TGME49_249760